One subsystem of AGORA2 Escherichia coli P0304777 11, a genome-scale metabolic model of Escherichia coli P0304777 11, version 2.01: 13 reactions and 14 genes.

reaction | equation | compartment | EC | gene rule | PMID
N-Acetylneuraminate lyase | N-acetylneuraminate → N-acetyl-D-mannosamine + Pyruvate | cytosol | 4.1.3.3 | ECP030477711_RS19455 | -
N-Acetyl-D-Mannosamine Kinase | N-acetyl-D-mannosamine + ATP → N-acetyl-D-mannosamine 6-phosphate(2-) + ADP + proton | cytosol | 2.7.1.60 | ECP030477711_RS19440 | -
N-acetylmannosamine 6-phosphate epimerase | N-acetyl-D-mannosamine 6-phosphate(2-) ⇌ N-acetyl-D-glucosamine 6-phosphate(2-) | cytosol | 5.1.3.9 | ECP030477711_RS19445 | -
N-Acetylglucosamine-6-Phosphate Deacetylase | N-acetyl-D-glucosamine 6-phosphate(2-) + Water → Acetate + D-Glucosamine 6-phosphate | cytosol | 3.5.1.25 | ECP030477711_RS05140 | -
Glucosamine-6-Phosphate Deaminase | D-Glucosamine 6-phosphate + Water → D-Fructose 6-phosphate + Ammonium | cytosol | 3.5.99.6 | ECP030477711_RS05145 | -
Glutamine-Fructose-6-Phosphate Transaminase | D-Fructose 6-phosphate + L-glutamine → D-Glucosamine 6-phosphate + L-glutamate | cytosol | 2.6.1.16 | 1116172.3.4417.peg | -
UDP-N-acetyl-D-glucosamine 2-epimerase (Hydrolysis) | Water + UDP-N-acetyl-alpha-D-glucosamine(2-) ⇌ N-acetyl-D-mannosamine + proton + UDP | cytosol | 3.2.1.183, 5.1.3.14, 5.1.3.7 | ECP030477711_RS22435 | -
UDP-N-Acetylglucosamine Diphosphorylase | N-Acetyl-D-glucosamine 1-phosphate + proton + UTP → Diphosphate + UDP-N-acetyl-alpha-D-glucosamine(2-) | cytosol | 2.7.7.23 | 1116172.3.4418_5_4.peg | -
UDP-N-acetylglucosamine 2-epimerase | UDP-N-acetyl-alpha-D-glucosamine(2-) ⇌ UDP-N-acetyl-D-mannosamine | cytosol | 5.1.3.14 | ECP030477711_RS22435 | -
UDP-N-acetyl-D-mannosamine oxidoreductase | Water + 2 Nicotinamide adenine dinucleotide + UDP-N-acetyl-D-mannosamine → 3 proton + 2 Nicotinamide adenine dinucleotide - reduced + UDP-N-acetyl-D-mannosaminouronate | cytosol | 1.1.1.336 | ECP030477711_RS22440 | -
UDP-N-Acetylglucosamine 4-Epimerase | UDP-N-acetyl-alpha-D-glucosamine(2-) ⇌ UDP-N-acetyl-D-galactosamine(2-) | cytosol | 5.1.3.7 | ECP030477711_RS05570 or (ECP030477711_RS12745 or ECP030477711_RS05570 or ECP030477711_RS12735) | -
UDP-N-acetylglucosamine acyltransferase | (R)-3-Hydroxytetradecanoyl-[acyl-carrier protein] + UDP-N-acetyl-alpha-D-glucosamine(2-) ⇌ acyl carrier protein + UDP-3-O-(3-hydroxytetradecanoyl)-N-acetylglucosamine | cytosol | 2.3.1.129 | ECP030477711_RS02830 | -
UDP-N-acetylglucosamine 1-carboxyvinyltransferase (EC 2.5.1.7) | Phosphoenolpyruvate + UDP-N-acetyl-alpha-D-glucosamine(2-) ⇌ hydrogenphosphate + UDP-N-acetyl-3-O-(1-carboxyvinyl)-D-glucosamine | cytosol | 2.5.1.7 | ECP030477711_RS19305 | -

Subsystem: Aminosugar metabolism